One subsystem of GCA_029023865.1 (dienerlab/2026_strain_course), a genome-scale metabolic model of an organism or community that the file does not name: 7 reactions and 1 gene.

- H2O + Acetamide => NH3 + Acetate in the cytosol. Acetamide amidohydrolase (EC 3.5.1.4), encoded by CP118969_1_167.
- H2O + H+ + 2-Phenylacetamide => NH3 + PACT in the cytosol. 2-phenylacetamide amidohydrolase (EC 3.5.1.4), encoded by CP118969_1_167.
- H2O + Indole-3-acetamide => NH3 + Indoleacetate in the cytosol. Indole-3-acetamide amidohydrolase (EC 3.5.1.4), encoded by CP118969_1_167.
- H2O + 4-Guanidinobutanamide => NH3 + 4-Guanidinobutanoate in the cytosol. 4-Guanidinobutanamide amidohydrolase (EC 3.5.1.4), encoded by CP118969_1_167.
- H2O + Acrylamide => NH3 + Acrylate in the cytosol. AMID5 (EC 3.5.1.4), encoded by CP118969_1_167.
- H2O + Benzamide => NH3 + Benzoate in the cytosol. Acylamide aminohydrolase (EC 3.5.1.4), encoded by CP118969_1_167.
- H2O + Monocarboxylic acid amide => NH3 + Carboxylic acid in the cytosol. Monocarboxylic acid amide amidohydrolase (EC 3.5.1.4), encoded by CP118969_1_167.

Subsystem: acrylonitrile degradation I